De Novo Triacylglycerol Biosynthesis TG(14:0/14:0/16:1(9Z)) (SMP0085438, PW086457)

Organism: Caenorhabditis elegans
Category: Metabolic

Description
A triglyceride (TG, triacylglycerol, TAG, or triacylglyceride) is an ester derived from glycerol and three fatty acids. Triglycerides are the main constituents of body fat in humans and other animals, as well as vegetable fat (Wikipedia). De novo biosynthesis of triglycerides is also known as the phosphatidic acid pathway. All membrane-localized enzymes are coloured dark green in the image. First, dihydroxyacetone phosphate (or glycerone phosphate) from glycolysis is used by the cytoplasmic enzyme glycerol-3-phosphate dehydrogenase [NAD(+)] to synthesize sn-glycerol 3-phosphate. Second, the mitochondrial outer membrane enzyme glycerol-3-phosphate acyltransferase esterifies an acyl-group to the sn-1 position of sn-glycerol 3-phosphate to form 1-acyl-sn-glycerol 3-phosphate (lysophosphatidic acid or LPA). The next three steps are localized to the endoplasmic reticulum membrane. The enzyme 1-acyl-sn-glycerol-3-phosphate acyltransferase converts LPA into phosphatidic acid (1,2-diacyl-sn-glycerol 3-phosphate) by esterifying an acyl-group to the sn-2 position of the glycerol backbone. Next, phosphatidate phosphatase catalyzes the conversion of phosphatidic acid into diacylglycerol. Last, the enzyme diacylglycerol O-acyltransferase synthesizes triacylglycerol from diacylglycerol and a fatty acyl-CoA.

Steps
1. NADH + Dihydroxyacetone phosphate + Hydrogen Ion => NAD + Glycerol 3-phosphate; catalyst: Glycerol-3-phosphate dehydrogenase [NAD(+)], cytoplasmic (gpdh-2)
2. Tetradecanoyl-CoA + Glycerol 3-phosphate => Coenzyme A + LPA(14:0/0:0); catalyst: Probable glycerol-3-phosphate acyltransferase, mitochondrial (acl-6)
3. Transport: LPA(14:0/0:0) [Mitochondrial Outer Membrane] => LPA(14:0/0:0) [Endoplasmic Reticulum Membrane]
4. LPA(14:0/0:0) + Tetradecanoyl-CoA => Coenzyme A + PA(14:0/14:0); catalyst: Putative 1-acyl-sn-glycerol-3-phosphate acyltransferase acl-1 (acl-1)
5. PA(14:0/14:0) + Water => DG(14:0/14:0/0:0) + Phosphate; catalyst: LiPIN (Mammalian lipodystrophy associated) homolog (lpin-1)
6. DG(14:0/14:0/0:0) + Palmitoleyl-CoA => Coenzyme A + TG(14:0/14:0/16:1(9Z)); catalyst: O-acyltransferase (mboa-2)

Linked pathways
Glycolysis via Dihydroxyacetone phosphate

Proteins
Probable glycerol-3-phosphate dehydrogenase 2 (gpdh-2, P34517); O-acyltransferase (mboa-2, Q9NCE1); LiPIN (Mammalian lipodystrophy associated) homolog (lpin-1, Q9XXT5); Putative 1-acyl-sn-glycerol-3-phosphate acyltransferase acl-1 (acl-1, Q93841); Probable glycerol-3-phosphate acyltransferase, mitochondrial (acl-6, Q22949)

Metabolites
Coenzyme A; DG(14:0/14:0/0:0); Dihydroxyacetone phosphate; Glycerol 3-phosphate; Hydrogen Ion; LPA(14:0/0:0); NAD; NADH; PA(14:0/14:0); Palmitoleyl-CoA; Phosphate; TG(14:0/14:0/16:1(9Z)); Tetradecanoyl-CoA; Water